One subsystem of Generated by homology with MetaCyc database (JunGeng/Microbiota-D3), a genome-scale metabolic model of Bacteroides fragilis YCH46: 4 reactions and 5 genes.

reaction | equation | compartment | EC | gene rule | PMID
citrate synthase | acetyl-CoA + oxaloacetate + H2O -> citrate + CoA + H+ | system | 2.3.3.16, 2.3.3.1 | YP_101029.3 | -
citrate hydro-lyase;citrate dehydratase;citrate hydro-lyase (cis-aconitate-forming);aconitase;aconitate hydratase;Cytoplasmic aconitate hydratase | citrate <-> cis-aconitate + H2O | system | - | YP_101031.1 | -
2,3-bisphosphoglycerate-independent phosphoglycerate mutase;2,3-bisphosphoglycerate-dependent phosphoglycerate mutase;cofactor-independent phosphoglycerate mutase | 2-phospho-D-glycerate <-> 3-phospho-D-glycerate | system | 5.4.2.12 | YP_097575.1 or YP_097892.1 | -
enolase;phosphoglycerate enolase;phosphopyruvate hydratase | 2-phospho-D-glycerate <-> phosphoenolpyruvate + H2O | system | 4.2.1.11 | YP_098472.1 | -

Subsystem: ethylene biosynthesis V (engineered)